Organism: Wolinella succinogenes DSM 1740
Category: Metabolite Pathway / Metabolic
Propagated by homology from SMP0002090

## Description
Methylglyoxal, also known as pyruvaldehyde, is a cytotoxic compound derived from pyruvic acid. In E. coli, there are at least eight pathways that are responsible for the detoxification of methylglyoxal. The first reaction in this pathway is the reduction of pyruvaldehyde to (S)-lactaldehyde, along with the cofactor NADH, catalyzed by 2,5-diketo-D-gluconic acid reductase subunits A and B. Following this, (S)-lactaldehyde is dehydrogenated into L-lactic acid by the lactaldehyde dehydrogenase enzyme, also using NAD as a cofactor. Finally, L-lactic acid is converted to pyruvic acid by L-lactate dehydrogenase in a reaction involving the reduction of an electron acceptor. Pyruvic acid is then used in glycolysis and pyruvate dehydrogenase pathways.

Pathway: Methylglyoxal Degradation IV (SMP0531207)